Galactose metabolism in Helicobacter pylori NQ1712
Subsystem of AGORA2 Helicobacter pylori NQ1712, a genome-scale metabolic model of Helicobacter pylori NQ1712, version 2.01. It holds 4 reactions and 8 genes.
Reactions are grouped by the subsystem they have in other AGORA2 strains.

reaction | equation | compartment | EC | gene rule | PMID
DDPGALA: 2-dehydro-3-deoxy-6-phosphogalactonate aldolase | 2-Dehydro-3-deoxy-D-galactonate 6-phosphate ⇌ Glyceraldehyde 3-phosphate + Pyruvate | cytoplasm | 4.1.2.21 | HPNQ1712_RS08190 or HPNQ1712_RS02910 or WP_000850911.1 | -
GALU: UTP-Glucose-1-Phosphate Uridylyltransferase | D-Glucose 1-phosphate + H+ + UTP ⇌ Diphosphate + UDPglucose | cytoplasm | 2.7.7.9 | HPNQ1712_RS04170 or WP_000591456.1 | -
UDPG4E: UDPglucose 4-Epimerase | UDPglucose ⇌ UDP-D-galactose(2-) | cytoplasm | 5.1.3.2 | WP_001186097.1 or HPNQ1712_RS07965 | -
LHAH: 1,4-Lactone hydroxyacylhydrolase | 1,4-Lactone + H2O ⇌ 4-Hydroxyacid + H+ | cytoplasm | - | WP_000173953.1 | -

Genes: HPNQ1712_RS08190, HPNQ1712_RS02910, WP_000850911.1, HPNQ1712_RS04170, WP_000591456.1, WP_000173953.1, WP_001186097.1, HPNQ1712_RS07965